One subsystem of Lactobacillus helveticus strain Lh 23 (Tjmoutinho/Lactobacillus), a genome-scale metabolic model of Lactobacillus helveticus: 3 reactions and 1 gene.
The model file names no subsystems; reactions are grouped by the subsystem or pathway that their identifiers have in BiGG, VMH, KEGG or MetaCyc, so a group may be only a fragment of its pathway.

- H2O + NAD + Geranial <=> NADH + 2 H+ + Geranic acid in the cytosol. rxn07875 (EC 1.2.1.-, 1.2.1.86), encoded by 1587__SBML_DOTSBML_DOT__peg.706.
- H2O + NAD + (R)-(+)-Citronellal <=> NADH + 2 H+ + Citronellate in the cytosol. rxn07876 (EC 1.2.1.-), encoded by 1587__SBML_DOTSBML_DOT__peg.706.
- H2O + NAD + (S)-(-)-Citronellal <=> NADH + 2 H+ + Citronellate in the cytosol. rxn07885 (EC 1.2.1.-), encoded by 1587__SBML_DOTSBML_DOT__peg.706.

Subsystem: Geraniol degradation